Valine, leucine, and isoleucine metabolism in Escherichia coli str. K-12 substr. MG1655
Subsystem of iML1515 with pDNA synthesis and sink reactions. (Gotsmy/FBA-Hyb), a genome-scale metabolic model of Escherichia coli str. K-12 substr. MG1655. It holds 16 reactions and 16 genes.
The model file names no subsystems; reactions are grouped by the subsystem or pathway that their identifiers have in BiGG, VMH, KEGG or MetaCyc, so a group may be only a fragment of its pathway.

1. 3-isopropylmalate dehydrogenase (IPMD), EC 1.1.1.85
   3-Carboxy-2-hydroxy-4-methylpentanoate + Nicotinamide adenine dinucleotide → 3-Carboxy-4-methyl-2-oxopentanoate + H+ + Nicotinamide adenine dinucleotide - reduced  (cytosol)
   Genes: leuB or dmlA

2. 2-Oxo-4-methyl-3-carboxypentanoate decarboxylation (OMCDC), EC 1.1.1.85
   3-Carboxy-4-methyl-2-oxopentanoate + H+ → 4-Methyl-2-oxopentanoate + CO2  (cytosol)
   Genes: none (spontaneous)

3. Leucine transaminase (irreversible) (LEUTAi), EC 2.6.1.42, 2.6.1.6, 2.6.1.67
   4-Methyl-2-oxopentanoate + L-Glutamate → 2-Oxoglutarate + L-Leucine  (cytosol)
   Genes: ilvE or tyrB

4. Isoleucine transaminase (ILETA), EC 2.6.1.42
   2-Oxoglutarate + L-Isoleucine ⇌ (S)-3-Methyl-2-oxopentanoate + L-Glutamate  (cytosol)
   Genes: ilvE

5. Valine transaminase (VALTA), EC 2.6.1.42, 2.6.1.6
   2-Oxoglutarate + L-Valine ⇌ 3-Methyl-2-oxobutanoate + L-Glutamate  (cytosol)
   Genes: ilvE

6. 2-isopropylmalate synthase (IPPS), EC 2.3.3.13
   3-Methyl-2-oxobutanoate + Acetyl-CoA + H2O → 3-Carboxy-3-hydroxy-4-methylpentanoate + Coenzyme A + H+  (cytosol)
   Genes: leuA

7. 2-isopropylmalate hydratase (IPPMIb), EC 4.2.1.33
   2-Isopropylmaleate + H2O ⇌ 3-Carboxy-3-hydroxy-4-methylpentanoate  (cytosol)
   Genes: leuD and leuC

8. Valine-pyruvate aminotransferase (VPAMTr), EC 2.6.1.66
   3-Methyl-2-oxobutanoate + L-Alanine ⇌ Pyruvate + L-Valine  (cytosol)
   Genes: avtA

9. 2-aceto-2-hydroxybutanoate synthase (ACHBS), EC 2.2.1.6
   2-Oxobutanoate + H+ + Pyruvate → (S)-2-Aceto-2-hydroxybutanoate + CO2  (cytosol)
   Genes: (ilvN and ilvB) or (ilvI and ilvH)

10. Ketol-acid reductoisomerase (2-Acetolactate) (KARA2), EC 1.1.1.86
   (S)-2-Aceto-2-hydroxybutanoate + H+ + Nicotinamide adenine dinucleotide phosphate - reduced ⇌ (R)-2,3-Dihydroxy-3-methylpentanoate + Nicotinamide adenine dinucleotide phosphate  (cytosol)
   Genes: ilvC

11. Dihydroxy-acid dehydratase (2,3-dihydroxy-3-methylpentanoate) (DHAD2), EC 4.2.1.9
   (R)-2,3-Dihydroxy-3-methylpentanoate → (S)-3-Methyl-2-oxopentanoate + H2O  (cytosol)
   Genes: ilvD

12. Acetolactate synthase (ACLS), EC 2.2.1.6
   H+ + 2 Pyruvate → (S)-2-Acetolactate + CO2  (cytosol)
   Genes: (ilvI and ilvH) or (ilvN and ilvB)

13. Ketol-acid reductoisomerase (2,3-dihydroxy-3-methylbutanoate) (KARA1), EC 1.1.1.86, 1.1.1.383
   (R)-2,3-Dihydroxy-3-methylbutanoate + Nicotinamide adenine dinucleotide phosphate ⇌ (S)-2-Acetolactate + H+ + Nicotinamide adenine dinucleotide phosphate - reduced  (cytosol)
   Genes: ilvC

14. Dihydroxy-acid dehydratase (2,3-dihydroxy-3-methylbutanoate) (DHAD1), EC 4.2.1.9
   (R)-2,3-Dihydroxy-3-methylbutanoate → 3-Methyl-2-oxobutanoate + H2O  (cytosol)
   Genes: ilvD

15. 3-isopropylmalate dehydratase (IPPMIa), EC 4.2.1.33
   3-Carboxy-2-hydroxy-4-methylpentanoate ⇌ 2-Isopropylmaleate + H2O  (cytosol)
   Genes: leuD and leuC

16. L-threonine deaminase (THRD_L), EC 4.3.1.19
   L-Threonine → 2-Oxobutanoate + Ammonium  (cytosol)
   Genes: ilvA or tdcB

Genes: ilvE, leuD, leuC, ilvN, ilvB, ilvI, ilvH, ilvD, tyrB, leuB, dmlA, ilvC, leuA, ilvA, tdcB, avtA